One subsystem of 1263757.3 (emmamglass/PATHGENN), a genome-scale metabolic model of Mycoplasmoides pneumoniae 54524: 47 reactions.
The model file names no subsystems; reactions are grouped by the subsystem or pathway that their identifiers have in BiGG, VMH, KEGG or MetaCyc, so a group may be only a fragment of its pathway.

- 2 H+ [extracellular] + 2 L-Cysteine [extracellular] <=> 2 H+ [cytosol] + 2 L-Cysteine [cytosol]. Cotransport of L-cysteine and H+, no gene assigned.
- Pyridoxol [extracellular] <=> Pyridoxol [cytosol]. Vitamin B6 Transport (Plasma Membrane), no gene assigned.
- PAN [extracellular] + Na+ [extracellular] <=> PAN [cytosol] + Na+ [cytosol]. Pantothenate sodium symporter (periplasm), no gene assigned.
- L-Valine [extracellular] + Na+ [extracellular] <=> L-Valine [cytosol] + Na+ [cytosol]. L-Valine Transport In Via Sodium Symport, no gene assigned.
- 2 L-Histidine [extracellular] + 2 H+ [extracellular] <=> 2 L-Histidine [cytosol] + 2 H+ [cytosol]. Cotransport of L-histidine and H+, no gene assigned.
- Deoxyadenosine [extracellular] <=> Deoxyadenosine [cytosol]. deoxyadenosine transport via diffusion (extracellular to periplasm), no gene assigned.
- Nicotinamide [extracellular] <=> Nicotinamide [cytosol]. Nicotinamide Transport, no gene assigned.
- H2O [extracellular] + L-Tyrosine [extracellular] + ATP [cytosol] => ADP [cytosol] + Phosphate [cytosol] + H+ [cytosol] + L-Tyrosine [cytosol]. ATP phosphohydrolase (polar-amino-acid-importing) (EC 3.6.3.21), no gene assigned.
- Sulfate [extracellular] + H+ [extracellular] <=> Sulfate [cytosol] + H+ [cytosol]. transport of so42- [extraorganism-cytosol](secondary symport), no gene assigned.
- 2 L-Leucine [extracellular] + 2 H+ [extracellular] <=> 2 L-Leucine [cytosol] + 2 H+ [cytosol]. Cotransport of L-leucine and H+, no gene assigned.
- Mg [extracellular] <=> Mg [cytosol]. magnesium transport in/out via permease (no H+) (EC 1.A.35.-.-), no gene assigned.
- L-Proline [extracellular] + H2O [extracellular] + ATP [cytosol] => ADP [cytosol] + Phosphate [cytosol] + H+ [cytosol] + L-Proline [cytosol]. Nonpolar-Amino-Acid-Transporting Atpase (EC 3.6.3.22), no gene assigned.
- L-Proline [extracellular] + Na+ [extracellular] <=> L-Proline [cytosol] + Na+ [cytosol]. Na+/Proline-L Symporter, no gene assigned.
- Formate [extracellular] + Oxalate [extracellular] <=> Formate [cytosol] + Oxalate [cytosol]. TRANS-RXN-213.ce, no gene assigned.
- Oxalate [extracellular] + 2 H+ [extracellular] <=> 2 H+ [cytosol] + Oxalate [cytosol]. Oxalate transport via proton symport, no gene assigned.
- H+ [extracellular] + Uracil [extracellular] <=> H+ [cytosol] + Uracil [cytosol]. Uracil Permease (EC 2.A.40.-.-), no gene assigned.
- D-Fructose [extracellular] + Phosphoenolpyruvate [cytosol] => Pyruvate [cytosol] + D-fructose-1-phosphate [cytosol]. D-fructose transport via PEP:Pyr PTS, no gene assigned.
- Phosphoenolpyruvate [cytosol] + D-Fructose [extracellular] => Pyruvate [cytosol] + D-fructose-6-phosphate [cytosol]. Fructose transport via PEP:Pyr PTS (f6p generating), no gene assigned.
- H+ [extracellular] + Nitrate [extracellular] <=> Nitrate [cytosol] + H+ [cytosol]. nitrate transport in via proton symport, no gene assigned.
- 2 L-Phenylalanine [extracellular] + 2 H+ [extracellular] <=> 2 L-Phenylalanine [cytosol] + 2 H+ [cytosol]. Cotransport of L-phenylalanine and H+, no gene assigned.
- 2-Oxoglutarate [extracellular] + Isocitrate [extracellular] <=> 2-Oxoglutarate [cytosol] + Isocitrate [cytosol]. Dicarboxylate/tricarboxylate carrier (akg:icit), no gene assigned.
- Thiamin [extracellular] <=> Thiamin [cytosol]. Thiamine transport via diffusion (extracellular to periplasm), no gene assigned.
- Citrulline [extracellular] <=> Citrulline [cytosol]. TRANS-RXN-227.cm, no gene assigned.
- 2 NADPH [cytosol] + O2 [cytosol] + 14 H+ [cytosol] => 2 H2O [extracellular] + 2 NADP [cytosol] + 12 H+ [extracellular]. Light_rxn_1, no gene assigned.
- Deoxycytidine [extracellular] <=> Deoxycytidine [cytosol]. deoxycytidine transport via diffusion (extracellular to periplasm), no gene assigned.
- Mn2+ [extracellular] <=> Mn2+ [cytosol]. manganese transport in via permease (no H+), no gene assigned.
- Folate [extracellular] <=> Folate [cytosol]. Folate Transport (Plasma Membrane), no gene assigned.
- 2 L-Methionine [extracellular] + 2 H+ [extracellular] <=> 2 L-Methionine [cytosol] + 2 H+ [cytosol]. Cotransport of L-methionine and H+, no gene assigned.
- Ca2+ [extracellular] + Na+ [extracellular] <=> Ca2+ [cytosol] + Na+ [cytosol]. calcium / sodium antiporter (1:1), no gene assigned.
- 2 Cl- [extracellular] + H+ [extracellular] <=> H+ [cytosol] + 2 Cl- [cytosol]. Chloride/Proton Antiport, no gene assigned.
- Riboflavin [extracellular] <=> Riboflavin [cytosol]. Riboflavin permease, no gene assigned.
- Co2+ [extracellular] + H2O [extracellular] + ATP [cytosol] <=> ADP [cytosol] + Phosphate [cytosol] + H+ [cytosol] + Co2+ [cytosol]. Rxnbwi-115367.Ce, no gene assigned.
- L-Tryptophan [extracellular] <=> L-Tryptophan [cytosol]. tryptophan uptake, no gene assigned.
- BIOT [extracellular] <=> BIOT [cytosol]. TRANS-RXN0-240.cp, no gene assigned.
- H+ [extracellular] + Malonate [extracellular] + Na+ [extracellular] <=> CO2 [cytosol] + Acetate [cytosol] + Na+ [cytosol]. rxn46442_c (EC 7.2.4.d), no gene assigned.
- 2 L-Alanine [extracellular] + 2 H+ [extracellular] <=> 2 L-Alanine [cytosol] + 2 H+ [cytosol]. Cotransport of L-alanine and H+, no gene assigned.
- L-Threonine [extracellular] + Na+ [extracellular] <=> L-Threonine [cytosol] + Na+ [cytosol]. L-threonine  via sodium symport (periplasm), no gene assigned.
- Phosphate [extracellular] + 3 Na+ [extracellular] <=> Phosphate [cytosol] + 3 Na+ [cytosol]. Phosphate Transport In/Out Via Three Na+ Symporter (EC 2.A.58.-.-), no gene assigned.
- L-Asparagine [extracellular] + Na+ [extracellular] <=> L-Asparagine [cytosol] + Na+ [cytosol]. Asparagine/Na+ symporter, no gene assigned.
- 3 ADP [cytosol] + 3 Phosphate [extracellular] + 14 H+ [extracellular] <=> 3 H2O [cytosol] + 3 ATP [cytosol] + 11 H+ [cytosol]. Light_rxn_2, no gene assigned.
- H+ [extracellular] + L-Isoleucine [extracellular] <=> H+ [cytosol] + L-Isoleucine [cytosol]. Trans-Rxnbwi-115637.Ce.Maizeexp.Ile_Ile, no gene assigned.
- L-Glutamate [extracellular] + L-Aspartate [extracellular] <=> L-Glutamate [cytosol] + L-Aspartate [cytosol]. aspartate-glutamate peroxisomal shuttle, no gene assigned.
- L-Lysine [extracellular] + H+ [extracellular] <=> L-Lysine [cytosol] + H+ [cytosol]. L-Lysine Transport Out Via Proton Antiport Reversible, no gene assigned.
- 2 Glycine [extracellular] + 2 H+ [extracellular] <=> 2 Glycine [cytosol] + 2 H+ [cytosol]. Cotransport of L-glycine and H+, no gene assigned.
- 2 L-Serine [extracellular] + 2 H+ [extracellular] <=> 2 L-Serine [cytosol] + 2 H+ [cytosol]. Cotransport of L-serine and H+, no gene assigned.
- L-Arginine [extracellular] + L-Glutamine [extracellular] <=> L-Arginine [cytosol] + L-Glutamine [cytosol]. sodium independent glutamine/arginine exchange, no gene assigned.
- D-Glucose [extracellular] + Phosphoenolpyruvate [cytosol] => Pyruvate [cytosol] + D-glucose-6-phosphate [cytosol]. D-Glucose Transport Via Pep:Pyr Pts, no gene assigned.

Subsystem: Transport